Sulfur metabolism in Bacteroides xylanisolvens (metagenomic species pangenome msp_0021)
Subsystem of Gut microbiome atlas model msp_0021, a genome-scale metabolic model of Bacteroides xylanisolvens (metagenomic species pangenome msp_0021). It holds 3 reactions.
The model file names no subsystems; reactions are grouped by the subsystem or pathway that their identifiers have in BiGG, VMH, KEGG or MetaCyc, so a group may be only a fragment of its pathway.

1. 3'-Phospho-5'-adenylyl sulfate 3'(2')-phosphohydrolase (rxn00360), EC 3.1.3.7
   H2O + 3-phosphoadenylylsulfate → Phosphate + H+ + APS  (cytosol)

2. Sulfur:oxygen oxidoreductase (rxn00565), EC 1.13.11.18
   H2O + O2 + S → H+ + Sulfite  (cytosol)

3. thiosulfate:6-decylubiquinone oxidoreductase (rxn04961), EC 1.8.5.2
   2 H+ + 2 H2S2O3 + Decylubiquinone ⇌ Tetrathionate + Decylubiquinol  (cytosol)